blankName (SysBioChalmers/Yarrowia_Multifactor): Transport, extracellular
Organism: Yarrowia lipolytica CLIB122
246 reactions.

1. allantoate uniport
   allantoate [extracellular] => allantoate [cytoplasm]

2. allantoin uniport
   allantoin [extracellular] => allantoin [cytoplasm]

3. ammonia transport
   ammonium [extracellular] => ammonium [cytoplasm]

4. ammonia transport (reversible)
   ammonium [cytoplasm] => ammonium [extracellular]

5. glucose transport
   D-glucose [extracellular] => D-glucose [cytoplasm]

6. glutathione transport
   glutathione [extracellular] => glutathione [cytoplasm]

7. isoamyl acetate transport
   isoamyl acetate [cytoplasm] => isoamyl acetate [extracellular]

8. sulfate uniport
   sulphate [extracellular] => sulphate [cytoplasm]

9. sulfite transport
   sulphite [cytoplasm] => sulphite [extracellular]

10. water diffusion
   H2O [extracellular] => H2O [cytoplasm]

11. water diffusion (reversible)
   H2O [cytoplasm] => H2O [extracellular]

12. CO2 transport
   CO2 [cytoplasm] => CO2 [extracellular]

13. CO2 transport (reversible)
   CO2 [extracellular] => CO2 [cytoplasm]

14. deoxyadenosine transport
   2'-deoxyadenosine [extracellular] => 2'-deoxyadenosine [cytoplasm]

15. deoxycytidine transport
   deoxycytidine [extracellular] => deoxycytidine [cytoplasm]

16. deoxyguanosine transport
   2'-deoxyguanosine [extracellular] => 2'-deoxyguanosine [cytoplasm]

17. deoxyinosine transport
   2'-deoxyinosine [extracellular] => 2'-deoxyinosine [cytoplasm]

18. deoxyuridine transport
   2'-deoxyuridine [extracellular] => 2'-deoxyuridine [cytoplasm]

19. guanosine transport
   guanosine [extracellular] => guanosine [cytoplasm]

20. inosine transport
   inosine [extracellular] => inosine [cytoplasm]

21. NMN transport
   NMN [extracellular] => NMN [cytoplasm]

22. O2 transport
   oxygen [extracellular] => oxygen [cytoplasm]

23. O2 transport (reversible)
   oxygen [cytoplasm] => oxygen [extracellular]

24. oxidized glutathione uniport
   glutathione disulfide [extracellular] => glutathione disulfide [cytoplasm]

25. riboflavin transport
   riboflavin [extracellular] => riboflavin [cytoplasm]

26. ribose transporter
   D-ribose [extracellular] => D-ribose [cytoplasm]

27. thymidine transport
   thymidine [extracellular] => thymidine [cytoplasm]

28. xanthosine transport
   xanthosine [extracellular] => xanthosine [cytoplasm]

29. (R)-mevalonate transport
   (R)-mevalonate [extracellular] => (R)-mevalonate [cytoplasm]

30. (R)-mevalonate transport (reversible)
   (R)-mevalonate [cytoplasm] => (R)-mevalonate [extracellular]

31. (R,R)-butanediol transport
   (R,R)-2,3-butanediol [cytoplasm] => (R,R)-2,3-butanediol [extracellular]

32. (R,R)-butanediol transport (reversible)
   (R,R)-2,3-butanediol [extracellular] => (R,R)-2,3-butanediol [cytoplasm]

33. 4-aminobutyrate transport
   gamma-aminobutyrate [extracellular] + H+_p+1 [extracellular] => H+_p+1 [cytoplasm] + gamma-aminobutyrate [cytoplasm]

34. 8-Amino-7-oxononanoate transport (reversible)
   H+_p+1 [cytoplasm] + 8-amino-7-oxononanoate [cytoplasm] => 8-amino-7-oxononanoate [extracellular] + H+_p+1 [extracellular]

35. 8-Amino-7-oxononanoate transport
   8-amino-7-oxononanoate [extracellular] + H+_p+1 [extracellular] => H+_p+1 [cytoplasm] + 8-amino-7-oxononanoate [cytoplasm]

36. D-lactate transport (reversible)
   (R)-lactate [cytoplasm] + H+_p+1 [cytoplasm] => (R)-lactate [extracellular] + H+_p+1 [extracellular]

37. D-lactate transport
   (R)-lactate [extracellular] + H+_p+1 [extracellular] => (R)-lactate [cytoplasm] + H+_p+1 [cytoplasm]

38. glycine transport (reversible)
   H+_p+1 [cytoplasm] + L-glycine [cytoplasm] => L-glycine [extracellular] + H+_p+1 [extracellular]

39. glycine transport
   L-glycine [extracellular] + H+_p+1 [extracellular] => H+_p+1 [cytoplasm] + L-glycine [cytoplasm]

40. guanine transport (reversible)
   H+_p+1 [cytoplasm] + guanine [cytoplasm] => guanine [extracellular] + H+_p+1 [extracellular]

41. guanine transport
   guanine [extracellular] + H+_p+1 [extracellular] => H+_p+1 [cytoplasm] + guanine [cytoplasm]

42. L-alanine transport (reversible)
   H+_p+1 [cytoplasm] + L-alanine [cytoplasm] => L-alanine [extracellular] + H+_p+1 [extracellular]

43. L-alanine transport
   L-alanine [extracellular] + H+_p+1 [extracellular] => H+_p+1 [cytoplasm] + L-alanine [cytoplasm]

44. L-arganine transport (reversible)
   H+_p+1 [cytoplasm] + L-arginine [cytoplasm] => L-arginine [extracellular] + H+_p+1 [extracellular]

45. L-arganine transport
   L-arginine [extracellular] + H+_p+1 [extracellular] => H+_p+1 [cytoplasm] + L-arginine [cytoplasm]

46. L-asparagine transport (reversible)
   H+_p+1 [cytoplasm] + L-asparagine [cytoplasm] => L-asparagine [extracellular] + H+_p+1 [extracellular]

47. L-asparagine transport
   L-asparagine [extracellular] + H+_p+1 [extracellular] => H+_p+1 [cytoplasm] + L-asparagine [cytoplasm]

48. L-aspartate transport (reversible)
   H+_p+1 [cytoplasm] + L-aspartate [cytoplasm] => L-aspartate [extracellular] + H+_p+1 [extracellular]

49. L-aspartate transport
   L-aspartate [extracellular] + H+_p+1 [extracellular] => H+_p+1 [cytoplasm] + L-aspartate [cytoplasm]

50. L-cystine transport (reversible)
   H+_p+1 [cytoplasm] + L-cysteine [cytoplasm] => L-cysteine [extracellular] + H+_p+1 [extracellular]

51. L-cystine transport
   L-cysteine [extracellular] + H+_p+1 [extracellular] => H+_p+1 [cytoplasm] + L-cysteine [cytoplasm]

52. L-glutamate transport (reversible)
   H+_p+1 [cytoplasm] + L-glutamate [cytoplasm] => L-glutamate [extracellular] + H+_p+1 [extracellular]

53. L-glutamate transport
   L-glutamate [extracellular] + H+_p+1 [extracellular] => H+_p+1 [cytoplasm] + L-glutamate [cytoplasm]

54. L-glutamine transport (reversible)
   H+_p+1 [cytoplasm] + L-glutamine [cytoplasm] => L-glutamine [extracellular] + H+_p+1 [extracellular]

55. L-glutamine transport
   L-glutamine [extracellular] + H+_p+1 [extracellular] => H+_p+1 [cytoplasm] + L-glutamine [cytoplasm]

56. L-histidine transport (reversible)
   H+_p+1 [cytoplasm] + L-histidine [cytoplasm] => L-histidine [extracellular] + H+_p+1 [extracellular]

57. L-histidine transport
   L-histidine [extracellular] + H+_p+1 [extracellular] => H+_p+1 [cytoplasm] + L-histidine [cytoplasm]

58. L-isoleucine transport (reversible)
   H+_p+1 [cytoplasm] + L-isoleucine [cytoplasm] => L-isoleucine [extracellular] + H+_p+1 [extracellular]

59. L-isoleucine transport
   L-isoleucine [extracellular] + H+_p+1 [extracellular] => H+_p+1 [cytoplasm] + L-isoleucine [cytoplasm]

60. L-leucine transport (reversible)
   H+_p+1 [cytoplasm] + L-leucine [cytoplasm] => L-leucine [extracellular] + H+_p+1 [extracellular]

61. L-leucine transport
   L-leucine [extracellular] + H+_p+1 [extracellular] => H+_p+1 [cytoplasm] + L-leucine [cytoplasm]

62. L-lysine transport (reversible)
   H+_p+1 [cytoplasm] + L-lysine [cytoplasm] => L-lysine [extracellular] + H+_p+1 [extracellular]

63. L-lysine transport
   L-lysine [extracellular] + H+_p+1 [extracellular] => H+_p+1 [cytoplasm] + L-lysine [cytoplasm]

64. L-methionine transport (reversible)
   H+_p+1 [cytoplasm] + L-methionine [cytoplasm] => L-methionine [extracellular] + H+_p+1 [extracellular]

65. L-methionine transport
   L-methionine [extracellular] + H+_p+1 [extracellular] => H+_p+1 [cytoplasm] + L-methionine [cytoplasm]

66. L-phenylalanine transport (reversible)
   H+_p+1 [cytoplasm] + L-phenylalanine [cytoplasm] => L-phenylalanine [extracellular] + H+_p+1 [extracellular]

67. L-phenylalanine transport
   L-phenylalanine [extracellular] + H+_p+1 [extracellular] => H+_p+1 [cytoplasm] + L-phenylalanine [cytoplasm]

68. L-proline transport (reversible)
   H+_p+1 [cytoplasm] + L-proline [cytoplasm] => L-proline [extracellular] + H+_p+1 [extracellular]

69. L-proline transport
   L-proline [extracellular] + H+_p+1 [extracellular] => H+_p+1 [cytoplasm] + L-proline [cytoplasm]

70. L-serine transport (reversible)
   H+_p+1 [cytoplasm] + L-serine [cytoplasm] => L-serine [extracellular] + H+_p+1 [extracellular]

71. L-serine transport
   L-serine [extracellular] + H+_p+1 [extracellular] => H+_p+1 [cytoplasm] + L-serine [cytoplasm]

72. L-threonine transport (reversible)
   H+_p+1 [cytoplasm] + L-threonine [cytoplasm] => L-threonine [extracellular] + H+_p+1 [extracellular]

73. L-threonine transport
   L-threonine [extracellular] + H+_p+1 [extracellular] => H+_p+1 [cytoplasm] + L-threonine [cytoplasm]

74. L-tryptophan transport (reversible)
   H+_p+1 [cytoplasm] + L-tryptophan [cytoplasm] => L-tryptophan [extracellular] + H+_p+1 [extracellular]

75. L-tryptophan transport
   L-tryptophan [extracellular] + H+_p+1 [extracellular] => H+_p+1 [cytoplasm] + L-tryptophan [cytoplasm]

76. L-tyrosine transport (reversible)
   H+_p+1 [cytoplasm] + L-tyrosine [cytoplasm] => L-tyrosine [extracellular] + H+_p+1 [extracellular]

77. L-tyrosine transport
   L-tyrosine [extracellular] + H+_p+1 [extracellular] => H+_p+1 [cytoplasm] + L-tyrosine [cytoplasm]

78. L-valine transport (reversible)
   H+_p+1 [cytoplasm] + L-valine [cytoplasm] => L-valine [extracellular] + H+_p+1 [extracellular]

79. L-valine transport
   L-valine [extracellular] + H+_p+1 [extracellular] => H+_p+1 [cytoplasm] + L-valine [cytoplasm]

80. orntithine transport (reversible)
   H+_p+1 [cytoplasm] + ornithine [cytoplasm] => ornithine [extracellular] + H+_p+1 [extracellular]

81. orntithine transport
   ornithine [extracellular] + H+_p+1 [extracellular] => H+_p+1 [cytoplasm] + ornithine [cytoplasm]

82. pantothenate transport (reversible)
   H+_p+1 [cytoplasm] + (R)-pantothenate [cytoplasm] => (R)-pantothenate [extracellular] + H+_p+1 [extracellular]

83. pantothenate transport
   (R)-pantothenate [extracellular] + H+_p+1 [extracellular] => H+_p+1 [cytoplasm] + (R)-pantothenate [cytoplasm]

84. phosphate transport (reversible)
   H+_p+1 [cytoplasm] + phosphate [cytoplasm] => phosphate [extracellular] + H+_p+1 [extracellular]

85. 5-aminolevulinate transport
   5-aminolevulinate [extracellular] + H+_p+1 [extracellular] => H+_p+1 [cytoplasm] + 5-aminolevulinate [cytoplasm]

86. potassium transport (reversible)
   H+_p+1 [cytoplasm] + potassium_K.H [cytoplasm] => potassium_K.H [extracellular] + H+_p+1 [extracellular]

87. potassium transport
   potassium_K.H [extracellular] + H+_p+1 [extracellular] => H+_p+1 [cytoplasm] + potassium_K.H [cytoplasm]

88. putrescine transport
   H+_p+1 [cytoplasm] + putrescine [extracellular] => H+_p+1 [extracellular] + putrescine [cytoplasm]

89. adenine transport
   adenine [extracellular] + H+_p+1 [extracellular] => H+_p+1 [cytoplasm] + adenine [cytoplasm]

90. pyruvate transport (reversible)
   H+_p+1 [cytoplasm] + pyruvate [cytoplasm] => pyruvate [extracellular] + H+_p+1 [extracellular]

91. pyruvate transport
   pyruvate [extracellular] + H+_p+1 [extracellular] => H+_p+1 [cytoplasm] + pyruvate [cytoplasm]

92. sodium proton antiporter (reversible)
   H+_p+1 [cytoplasm] + sodium_Na.H [extracellular] => sodium_Na.H [cytoplasm] + H+_p+1 [extracellular]

93. sodium proton antiporter
   sodium_Na.H [cytoplasm] + H+_p+1 [extracellular] => H+_p+1 [cytoplasm] + sodium_Na.H [extracellular]

94. spermidine transport
   H+_p+1 [cytoplasm] + spermidine [extracellular] => H+_p+1 [extracellular] + spermidine [cytoplasm]

95. adenosine transport
   adenosine [extracellular] + H+_p+1 [extracellular] => H+_p+1 [cytoplasm] + adenosine [cytoplasm]

96. spermine transport
   H+_p+1 [cytoplasm] + spermine [extracellular] => H+_p+1 [extracellular] + spermine [cytoplasm]

97. biotin uptake
   biotin [extracellular] + H+_p+1 [extracellular] => H+_p+1 [cytoplasm] + biotin [cytoplasm]

98. urea transport (reversible)
   2 H+_p+1 [cytoplasm] + urea [cytoplasm] => urea [extracellular] + 2 H+_p+1 [extracellular]

99. urea transport
   urea [extracellular] + 2 H+_p+1 [extracellular] => 2 H+_p+1 [cytoplasm] + urea [cytoplasm]

100. H+ diffusion (reversible)
   H+_p+1 [cytoplasm] => H+_p+1 [extracellular]

101. choline transport
   choline [extracellular] + H+_p+1 [extracellular] => H+_p+1 [cytoplasm] + choline [cytoplasm]

102. trehalose transporter
   H+_p+1 [cytoplasm] + trehalose [cytoplasm] => trehalose [extracellular] + H+_p+1 [extracellular]

103. trehalose transporter (reversible)
   trehalose [extracellular] + H+_p+1 [extracellular] => H+_p+1 [cytoplasm] + trehalose [cytoplasm]

104. cytidine transport
   cytidine [extracellular] + H+_p+1 [extracellular] => H+_p+1 [cytoplasm] + cytidine [cytoplasm]

105. cytosine transport
   cytosine [extracellular] + H+_p+1 [extracellular] => H+_p+1 [cytoplasm] + cytosine [cytoplasm]

106. D-fructose transport
   H+_p+1 [extracellular] + D-fructose [extracellular] => H+_p+1 [cytoplasm] + D-fructose [cytoplasm]

107. D-galactose transport
   D-galactose [extracellular] + H+_p+1 [extracellular] => H+_p+1 [cytoplasm] + D-galactose [cytoplasm]

108. D-mannose transport
   D-mannose [extracellular] + H+_p+1 [extracellular] => H+_p+1 [cytoplasm] + D-mannose [cytoplasm]

109. glycerol transport
   glycerol [extracellular] + H+_p+1 [extracellular] => H+_p+1 [cytoplasm] + glycerol [cytoplasm]

110. glycerol transport via channel
   glycerol [cytoplasm] => glycerol [extracellular]

111. inositol transport
   myo-inositol [extracellular] + H+_p+1 [extracellular] => H+_p+1 [cytoplasm] + myo-inositol [cytoplasm]

112. L-lactate transport
   (S)-lactate [extracellular] + H+_p+1 [extracellular] => H+_p+1 [cytoplasm] + (S)-lactate [cytoplasm]

113. phosphate transport
   phosphate [extracellular] + H+_p+1 [extracellular] => H+_p+1 [cytoplasm] + phosphate [cytoplasm]

114. putrescine transport (reversible)
   H+_p+1 [extracellular] + putrescine [cytoplasm] => H+_p+1 [cytoplasm] + putrescine [extracellular]

115. S-adenosyl-L-methionine transport
   S-adenosyl-L-methionine [extracellular] + H+_p+1 [extracellular] => H+_p+1 [cytoplasm] + S-adenosyl-L-methionine [cytoplasm]

116. S-methylmethionine permease
   S-methyl-L-methionine [extracellular] + H+_p+1 [extracellular] => H+_p+1 [cytoplasm] + S-methyl-L-methionine [cytoplasm]

117. spermidine transport (reversible)
   H+_p+1 [extracellular] + spermidine [cytoplasm] => H+_p+1 [cytoplasm] + spermidine [extracellular]

118. spermine transport (reversible)
   H+_p+1 [extracellular] + spermine [cytoplasm] => H+_p+1 [cytoplasm] + spermine [extracellular]

119. thiamine transport
   H+_p+1 [extracellular] + thiamine [extracellular] => H+_p+1 [cytoplasm] + thiamine [cytoplasm]

120. uracil transport
   uracil [extracellular] + H+_p+1 [extracellular] => H+_p+1 [cytoplasm] + uracil [cytoplasm]

121. uridine transport
   uridine [extracellular] + H+_p+1 [extracellular] => H+_p+1 [cytoplasm] + uridine [cytoplasm]

122. H+ diffusion
   H+_p+1 [extracellular] => H+_p+1 [cytoplasm]

123. 5-formyltetrahydrofolic acid transport
   5-formyltetrahydrofolic acid [extracellular] => 5-formyltetrahydrofolic acid [cytoplasm]

124. 5-formyltetrahydrofolic acid transport (reversible)
   5-formyltetrahydrofolic acid [cytoplasm] => 5-formyltetrahydrofolic acid [extracellular]

125. acetate transport
   acetate [cytoplasm] => acetate [extracellular]

126. acetate transport (reversible)
   acetate [extracellular] => acetate [cytoplasm]

127. episterol transport
   episterol [extracellular] => episterol [cytoplasm]

128. episterol transport (reversible)
   episterol [cytoplasm] => episterol [extracellular]

129. ergosterol transport
   ergosterol [extracellular] => ergosterol [cytoplasm]

130. ergosterol transport (reversible)
   ergosterol [cytoplasm] => ergosterol [extracellular]

131. ethanolamine transport
   ethanolamine [extracellular] => ethanolamine [cytoplasm]

132. ethanolamine transport (reversible)
   ethanolamine [cytoplasm] => ethanolamine [extracellular]

133. fecosterol transport
   fecosterol [extracellular] => fecosterol [cytoplasm]

134. fecosterol transport (reversible)
   fecosterol [cytoplasm] => fecosterol [extracellular]

135. folic acid transport
   folate [extracellular] => folate [cytoplasm]

136. folic acid transport (reversible)
   folate [cytoplasm] => folate [extracellular]

137. glycero-3-phospho-1-inositol transport
   1-(sn-glycero-3-phospho)-1D-myo-inositol [extracellular] => 1-(sn-glycero-3-phospho)-1D-myo-inositol [cytoplasm]

138. glycero-3-phospho-1-inositol transport (reversible)
   1-(sn-glycero-3-phospho)-1D-myo-inositol [cytoplasm] => 1-(sn-glycero-3-phospho)-1D-myo-inositol [extracellular]

139. glycero-3-phosphocholine transport
   sn-glycero-3-phosphocholine [extracellular] => sn-glycero-3-phosphocholine [cytoplasm]

140. glycero-3-phosphocholine transport (reversible)
   sn-glycero-3-phosphocholine [cytoplasm] => sn-glycero-3-phosphocholine [extracellular]

141. L-carnitine transport
   (R)-carnitine [extracellular] => (R)-carnitine [cytoplasm]

142. L-carnitine transport (reversible)
   (R)-carnitine [cytoplasm] => (R)-carnitine [extracellular]

143. lanosterol transport
   lanosterol [extracellular] => lanosterol [cytoplasm]

144. lanosterol transport (reversible)
   lanosterol [cytoplasm] => lanosterol [extracellular]

145. nicotinate transport
   nicotinate [extracellular] => nicotinate [cytoplasm]

146. nicotinate transport (reversible)
   nicotinate [cytoplasm] => nicotinate [extracellular]

147. taurine transport
   taurine [cytoplasm] => taurine [extracellular]

148. taurine transport (reversible)
   taurine [extracellular] => taurine [cytoplasm]

149. 2-isopropylmalate transport
   2-isopropylmalate [cytoplasm] => 2-isopropylmalate [extracellular]

150. 2-isopropylmalate transport (reversible)
   2-isopropylmalate [extracellular] => 2-isopropylmalate [cytoplasm]

151. 2-oxoglutarate transport
   2-oxoglutarate [extracellular] => 2-oxoglutarate [cytoplasm]

152. 2-oxoglutarate transport (reversible)
   2-oxoglutarate [cytoplasm] => 2-oxoglutarate [extracellular]

153. alpha-ketoglutarate/malate transporter (reversible)
   2-oxoglutarate [extracellular] + (S)-malate [cytoplasm] => (S)-malate [extracellular] + 2-oxoglutarate [cytoplasm]

154. alpha-ketoglutarate/malate transporter
   (S)-malate [extracellular] + 2-oxoglutarate [cytoplasm] => 2-oxoglutarate [extracellular] + (S)-malate [cytoplasm]

155. L-malate transport (reversible)
   (S)-malate [cytoplasm] => (S)-malate [extracellular]

156. L-malate transport
   (S)-malate [extracellular] => (S)-malate [cytoplasm]

157. 4-aminobenzoate transport
   4-aminobenzoate [cytoplasm] => 4-aminobenzoate [extracellular]

158. 4-aminobenzoate transport (reversible)
   4-aminobenzoate [extracellular] => 4-aminobenzoate [cytoplasm]

159. 7,8-diaminononanoate transport
   7,8-diaminononanoate [extracellular] => 7,8-diaminononanoate [cytoplasm]

160. 7,8-diaminononanoate transport (reversible)
   7,8-diaminononanoate [cytoplasm] => 7,8-diaminononanoate [extracellular]

161. acetaldehyde transport
   acetaldehyde [extracellular] => acetaldehyde [cytoplasm]

162. acetaldehyde transport (reversible)
   acetaldehyde [cytoplasm] => acetaldehyde [extracellular]

163. citrate transport
   citrate [extracellular] => citrate [cytoplasm]

164. citrate transport (reversible)
   citrate [cytoplasm] => citrate [extracellular]

165. D-arabinose transport
   D-arabinose [extracellular] => D-arabinose [cytoplasm]

166. D-arabinose transport (reversible)
   D-arabinose [cytoplasm] => D-arabinose [extracellular]

167. D-glucosamine 6-phosphate uniport
   alpha-D-glucosamine 6-phosphate [extracellular] => alpha-D-glucosamine 6-phosphate [cytoplasm]

168. D-glucosamine 6-phosphate uniport (reversible)
   alpha-D-glucosamine 6-phosphate [cytoplasm] => alpha-D-glucosamine 6-phosphate [extracellular]

169. D-sorbitol transport
   D-glucitol [extracellular] => D-glucitol [cytoplasm]

170. D-sorbitol transport (reversible)
   D-glucitol [cytoplasm] => D-glucitol [extracellular]

171. D-xylose transport
   D-xylose [extracellular] => D-xylose [cytoplasm]

172. D-xylose transport (reversible)
   D-xylose [cytoplasm] => D-xylose [extracellular]

173. dTTP uniport
   dTTP [extracellular] => dTTP [cytoplasm]

174. dTTP uniport (reversible)
   dTTP [cytoplasm] => dTTP [extracellular]

175. ethanol transport
   ethanol [cytoplasm] => ethanol [extracellular]

176. ethanol transport (reversible)
   ethanol [extracellular] => ethanol [cytoplasm]

177. myristate (n-C14:0) transport
   myristate [extracellular] => myristate [cytoplasm]

178. myristate (n-C14:0) transport (reversible)
   myristate [cytoplasm] => myristate [extracellular]

179. formate transport
   formate [extracellular] => formate [cytoplasm]

180. formate transport (reversible)
   formate [cytoplasm] => formate [extracellular]

181. formate transport
   fumarate [extracellular] => fumarate [cytoplasm]

182. formate transport (reversible)
   fumarate [cytoplasm] => fumarate [extracellular]

183. glycoaldehyde transport
   glycolaldehyde [extracellular] => glycolaldehyde [cytoplasm]

184. glycoaldehyde transport (reversible)
   glycolaldehyde [cytoplasm] => glycolaldehyde [extracellular]

185. glyoxylate transport
   glyoxylate [cytoplasm] => glyoxylate [extracellular]

186. glyoxylate transport (reversible)
   glyoxylate [extracellular] => glyoxylate [cytoplasm]

187. hexadecanoate (n-C16:0) transport
   palmitate [extracellular] => palmitate [cytoplasm]

188. hexadecanoate (n-C16:0) transport (reversible)
   palmitate [cytoplasm] => palmitate [extracellular]

189. hexadecenoate (n-C16:1) transport
   palmitoleate [extracellular] => palmitoleate [cytoplasm]

190. hexadecenoate (n-C16:1) transport (reversible)
   palmitoleate [cytoplasm] => palmitoleate [extracellular]

191. hypoxanthine transport
   hypoxanthine [extracellular] => hypoxanthine [cytoplasm]

192. hypoxanthine transport (reversible)
   hypoxanthine [cytoplasm] => hypoxanthine [extracellular]

193. isoamyl alcohol transport
   isoamylol [cytoplasm] => isoamylol [extracellular]

194. isoamyl alcohol transport (reversible)
   isoamylol [extracellular] => isoamylol [cytoplasm]

195. L-arabinitol transport
   L-arabinitol [extracellular] => L-arabinitol [cytoplasm]

196. L-arabinitol transport (reversible)
   L-arabinitol [cytoplasm] => L-arabinitol [extracellular]

197. L-arabinoase transport
   L-arabinose [extracellular] => L-arabinose [cytoplasm]

198. L-arabinoase transport (reversible)
   L-arabinose [cytoplasm] => L-arabinose [extracellular]

199. L-homoserine transport
   L-homoserine [extracellular] => L-homoserine [cytoplasm]

200. L-homoserine transport (reversible)
   L-homoserine [cytoplasm] => L-homoserine [extracellular]

201. L-sorbitol transport
   L-glucitol [extracellular] => L-glucitol [cytoplasm]

202. L-sorbitol transport (reversible)
   L-glucitol [cytoplasm] => L-glucitol [extracellular]

203. L-sorbose transport
   L-sorbose [extracellular] => L-sorbose [cytoplasm]

204. L-sorbose transport (reversible)
   L-sorbose [cytoplasm] => L-sorbose [extracellular]

205. octadecanoate (n-C18:0) transport
   stearate [extracellular] => stearate [cytoplasm]

206. octadecanoate (n-C18:0) transport (reversible)
   stearate [cytoplasm] => stearate [extracellular]

207. oxaloacetate transport
   oxaloacetate [cytoplasm] => oxaloacetate [extracellular]

208. oxaloacetate transport (reversible)
   oxaloacetate [extracellular] => oxaloacetate [cytoplasm]

209. PAP uniport
   adenosine 3',5'-bismonophosphate [extracellular] => adenosine 3',5'-bismonophosphate [cytoplasm]

210. PAP uniport (reversible)
   adenosine 3',5'-bismonophosphate [cytoplasm] => adenosine 3',5'-bismonophosphate [extracellular]

211. succinate transport
   succinate [extracellular] => succinate [cytoplasm]

212. succinate transport (reversible)
   succinate [cytoplasm] => succinate [extracellular]

213. xanthine transport
   9H-xanthine [extracellular] => 9H-xanthine [cytoplasm]

214. xanthine transport (reversible)
   9H-xanthine [cytoplasm] => 9H-xanthine [extracellular]

215. xylitol transport
   xylitol [extracellular] => xylitol [cytoplasm]

216. xylitol transport (reversible)
   xylitol [cytoplasm] => xylitol [extracellular]

217. 14-demethyllanosterol transport
   14-demethyllanosterol [extracellular] => 14-demethyllanosterol [cytoplasm]

218. 14-demethyllanosterol transport (reversible)
   14-demethyllanosterol [cytoplasm] => 14-demethyllanosterol [extracellular]

219. ergosta-5,7,22,24(28)-tetraen-3beta-ol transport
   ergosta-5,7,22,24(28)-tetraen-3beta-ol [extracellular] => ergosta-5,7,22,24(28)-tetraen-3beta-ol [cytoplasm]

220. ergosta-5,7,22,24(28)-tetraen-3beta-ol transport (reversible)
   ergosta-5,7,22,24(28)-tetraen-3beta-ol [cytoplasm] => ergosta-5,7,22,24(28)-tetraen-3beta-ol [extracellular]

221. octanoate (n-C8:0) transport
   octanoate [extracellular] => octanoate [cytoplasm]

222. octanoate (n-C8:0) transport (reversible)
   octanoate [cytoplasm] => octanoate [extracellular]

223. decanoate (n-C10:0) transport
   decanoate [extracellular] => decanoate [cytoplasm]

224. decanoate (n-C10:0) transport (reversible)
   decanoate [cytoplasm] => decanoate [extracellular]

225. laurate (n-C12:0) transport
   laurate [extracellular] => laurate [cytoplasm]

226. laurate (n-C12:0) transport (reversible)
   laurate [cytoplasm] => laurate [extracellular]

227. butyrate (n-C4:0) transport
   butyrate [extracellular] => butyrate [cytoplasm]

228. butyrate (n-C4:0) transport (reversible)
   butyrate [cytoplasm] => butyrate [extracellular]

229. hexanoate (n-C6:0) transport
   hexanoate [extracellular] => hexanoate [cytoplasm]

230. hexanoate (n-C6:0) transport (reversible)
   hexanoate [cytoplasm] => hexanoate [extracellular]

231. octadecenoate (n-C18:1) transport
   oleate [extracellular] => oleate [cytoplasm]

232. octadecenoate (n-C18:1) transport (reversible)
   oleate [cytoplasm] => oleate [extracellular]

233. decane transport e--c
   decane [extracellular] => decane [cytoplasm]

234. decane transport e--c (reversible)
   decane [cytoplasm] => decane [extracellular]

235. hexadecane transport e--c
   hexadecane [extracellular] => hexadecane [cytoplasm]

236. hexadecane transport e--c (reversible)
   hexadecane [cytoplasm] => hexadecane [extracellular]

237. isocitrate transport
   isocitrate [extracellular] => isocitrate [cytoplasm]

238. isocitrate transport (reversible)
   isocitrate [cytoplasm] => isocitrate [extracellular]

239. octadecenoate (n-C18:1) transport
   linoleate [extracellular] => linoleate [cytoplasm]

240. octadecenoate (n-C18:1) transport (reversible)
   linoleate [cytoplasm] => linoleate [extracellular]

241. dodecane transport e--c
   dodecane [extracellular] => dodecane [cytoplasm]

242. dodecane transport e--c (reversible)
   dodecane [cytoplasm] => dodecane [extracellular]

243. erythritol transport extracellular
   erythritol [cytoplasm] => erythritol [extracellular]

244. erythritol transport extracellular (reversible)
   erythritol [extracellular] => erythritol [cytoplasm]

245. mannitol transport extracellular
   D-mannitol [cytoplasm] => D-mannitol [extracellular]

246. mannitol transport extracellular (reversible)
   D-mannitol [extracellular] => D-mannitol [cytoplasm]